Terpenoid backbone biosynthesis - Mycoplasmoides gallisepticum WI01_2001.043-13-2P
KEGG pathway mgw00900
Organism: Mycoplasmoides gallisepticum WI01_2001.043-13-2P (Prokaryotes > Bacteria > Mycoplasmatota > Mycoplasmoides)
Genes are placed on KEGG's reference pathway by orthology. The organism may not use every step.
Class: Metabolism > Metabolism of terpenoids and polyketides

[C5 isoprenoid biosynthesis, non-mevalonate pathway (module M00096, partly present)]
(1) D-Glyceraldehyde 3-phosphate + Pyruvate <=> 1-Deoxy-D-xylulose 5-phosphate. Pyruvate + D-Glyceraldehyde 3-phosphate <=> 1-Deoxy-D-xylulose 5-phosphate + CO2 (R05636, EC 2.2.1.7). Catalysed by 1-deoxy-D-xylulose-5-phosphate synthase: HFMG01WIA_2635.
(2) 1-Deoxy-D-xylulose 5-phosphate => 2-C-Methyl-D-erythritol 4-phosphate. 2-C-Methyl-D-erythritol 4-phosphate + NADP+ <=> 1-Deoxy-D-xylulose 5-phosphate + NADPH + H+ (R05688, EC 1.1.1.267). Catalysed by 1-deoxy-D-xylulose-5-phosphate reductoisomerase: dxr (HFMG01WIA_0663).
(3) 2-C-Methyl-D-erythritol 4-phosphate => 4-(Cytidine 5'-diphospho)-2-C-methyl-D-erythritol. Reaction R05633. No gene is listed for this step.
(4) 4-(Cytidine 5'-diphospho)-2-C-methyl-D-erythritol => 2-Phospho-4-(cytidine 5'-diphospho)-2-C-methyl-D-erythritol. 4-(Cytidine 5'-diphospho)-2-C-methyl-D-erythritol + ATP <=> 2-Phospho-4-(cytidine 5'-diphospho)-2-C-methyl-D-erythritol + ADP (R05634, EC 2.7.1.148). Catalysed by 4-diphosphocytidyl-2-C-methyl-D-erythritol kinase: ispE (HFMG01WIA_0063).
(5) 2-Phospho-4-(cytidine 5'-diphospho)-2-C-methyl-D-erythritol => 2-C-Methyl-D-erythritol 2,4-cyclodiphosphate. 2-Phospho-4-(cytidine 5'-diphospho)-2-C-methyl-D-erythritol <=> 2-C-Methyl-D-erythritol 2,4-cyclodiphosphate + CMP (R05637, EC 4.6.1.12). Catalysed by 2-C-methyl-D-erythritol 2,4-cyclodiphosphate synthase: ispF (HFMG01WIA_0171).
(6) 2-C-Methyl-D-erythritol 2,4-cyclodiphosphate => 1-Hydroxy-2-methyl-2-butenyl 4-diphosphate. 2-C-Methyl-D-erythritol 2,4-cyclodiphosphate + 2 Reduced ferredoxin <=> 1-Hydroxy-2-methyl-2-butenyl 4-diphosphate + H2O + 2 Oxidized ferredoxin (R08689, EC 1.17.7.1). Catalysed by (E)-4-hydroxy-3-methylbut-2-enyl-diphosphate synthase: ispG (HFMG01WIA_2210). Alternatively: 1-Hydroxy-2-methyl-2-butenyl 4-diphosphate + H2O + Oxidized flavodoxin <=> 2-C-Methyl-D-erythritol 2,4-cyclodiphosphate + Reduced flavodoxin (R10859, EC 1.17.7.3). Catalysed by (E)-4-hydroxy-3-methylbut-2-enyl-diphosphate synthase: ispG.
(7) 1-Hydroxy-2-methyl-2-butenyl 4-diphosphate => Isopentenyl diphosphate. Reaction R05884. No gene is listed for this step.
(8) Isopentenyl diphosphate <=> Dimethylallyl diphosphate. Reaction R01123. No gene is listed for this step.
